blankName (SysBioChalmers/Yarrowia_Multifactor): Aminoacyl-tRNA biosynthesis
Organism: Yarrowia lipolytica CLIB122
29 reactions and 26 genes.

1. threonyl-tRNA synthetase
   ATP + L-threonine + tRNA(Thr) + 4.41098 prot_Q6CHF9 -> diphosphate + AMP + Thr-tRNA(Thr)_C14H24NO12PR2(C5H8O6PR)n  (cytoplasm)
   Genes: YALI0A09427g

2. threonyl-tRNA synthetase
   ATP + L-threonine + tRNA(Thr) + 5.05619 prot_Q6C234 -> diphosphate + AMP + Thr-tRNA(Thr)_C14H24NO12PR2(C5H8O6PR)n  (cytoplasm)
   Genes: YALI0F11231g

3. threonyl-tRNA synthetase
   ATP [mitochondrion] + L-threonine [mitochondrion] + tRNA(Thr), mitchondrial [mitochondrion] + 4.41098 prot_Q6CHF9 [cytoplasm] -> diphosphate [mitochondrion] + AMP [mitochondrion] + Thr-tRNA(Thr)_C14H24NO12PR2(C5H8O6PR)n [mitochondrion]
   Genes: YALI0A09427g

4. threonyl-tRNA synthetase
   ATP [mitochondrion] + L-threonine [mitochondrion] + tRNA(Thr), mitchondrial [mitochondrion] + 5.05619 prot_Q6C234 [cytoplasm] -> diphosphate [mitochondrion] + AMP [mitochondrion] + Thr-tRNA(Thr)_C14H24NO12PR2(C5H8O6PR)n [mitochondrion]
   Genes: YALI0F11231g

5. tyrosyl-tRNA synthetase
   ATP + L-tyrosine + tRNA(Tyr) + 2.62669 prot_Q6CBV3 -> diphosphate + AMP + Tyr-tRNA(Tyr)  (cytoplasm)
   Genes: YALI0C15224g

6. tyrosyl-tRNA synthetase
   ATP [mitochondrion] + L-tyrosine [mitochondrion] + tRNA(Tyr), mitchondrial [mitochondrion] + 0.263447 prot_Q6C474 [cytoplasm] -> diphosphate [mitochondrion] + AMP [mitochondrion] + Tyr-tRNA(Tyr) [mitochondrion]
   Genes: YALI0E29139g

7. alanyl-tRNA synthetase
   L-alanine + ATP + tRNA(Ala) + 0.242211 prot_Q6CFS9 -> diphosphate + Ala-tRNA(Ala)_C13H22NO11PR2(C5H8O6PR)n + AMP  (cytoplasm)
   Genes: YALI0B04180g

8. arginyl-tRNA synthetase
   ATP + L-arginine + tRNA(Arg) + 0.34731 prot_Q6C5H6 -> diphosphate + Arg-tRNA(Arg)_C21H33N9O11PR(C5H8O6PR)n + AMP  (cytoplasm)
   Genes: YALI0E17985g

9. arginyl-tRNA synthetase
   L-arginine [mitochondrion] + tRNA(Arg), mitchondrial [mitochondrion] + ATP [mitochondrion] + 0.34731 prot_Q6C5H6 [cytoplasm] -> diphosphate [mitochondrion] + Arg-tRNA(Arg)_C21H33N9O11PR(C5H8O6PR)n [mitochondrion] + AMP [mitochondrion]
   Genes: YALI0E17985g

10. Asparaginyl-tRNA synthetase
   ATP + L-asparagine + tRNA(Asn) + 1.60441 prot_Q6C6Z7 -> diphosphate + Asn-tRNA(Asn)_C14H23N2O12PR2(C5H8O6PR)n + AMP  (cytoplasm)
   Genes: YALI0E05005g

11. asparaginyl-tRNA synthetase, miotchondrial
   L-asparagine [mitochondrion] + tRNA(Asn), mitchondrial [mitochondrion] + ATP [mitochondrion] + 1.46238 prot_Q6C700 [cytoplasm] -> diphosphate [mitochondrion] + Asn-tRNA(Asn)_C14H23N2O12PR2(C5H8O6PR)n [mitochondrion] + AMP [mitochondrion]
   Genes: YALI0E04939g

12. Aspartyl-tRNA synthetase
   ATP + L-aspartate + tRNA(Asp) + 0.859834 prot_Q6C868 -> diphosphate + Asp-tRNA(Asp)_C14H22NO13PR2(C5H8O6PR)n + AMP  (cytoplasm)
   Genes: YALI0D22264g

13. Aspartyl-tRNA synthetase
   L-aspartate [mitochondrion] + tRNA(Asp), mitchondrial [mitochondrion] + ATP [mitochondrion] + 3.01368 prot_Q6C0A5 [cytoplasm] -> diphosphate [mitochondrion] + Asp-tRNA(Asp)_C14H22NO13PR2(C5H8O6PR)n [mitochondrion] + AMP [mitochondrion]
   Genes: YALI0F26433g

14. cysteinyl-tRNA synthetase
   ATP + L-cysteine + tRNA(Cys) + 0.16349 prot_Q6C909 -> diphosphate + Cys-tRNA(Cys)_C18H26N6O11PSR(C5H8O6PR)n + AMP  (cytoplasm)
   Genes: YALI0D15268g

15. glutaminyl-tRNA synthetase
   L-glutamine + ATP + tRNA(Gln) + 4.61993 prot_Q6CD53 -> diphosphate + Gln-tRNA(Gln)_C20H29N7O12PR(C5H8O6PR)n + AMP  (cytoplasm)
   Genes: YALI0C03674g

16. glutamyl-tRNA synthetase
   ATP + L-glutamate + tRNA(Glu) + 6.39553 prot_Q6C4A4 -> diphosphate + Glu-tRNA(Glu)_C20H28N6O13PR(C5H8O6PR)n + AMP  (cytoplasm)
   Genes: YALI0E28468g

17. glutamyl-tRNA synthetase
   L-glutamate [mitochondrion] + ATP [mitochondrion] + tRNA(Glu), mitchondrial [mitochondrion] + 7.41351 prot_Q6C5H9 [cytoplasm] -> diphosphate [mitochondrion] + AMP [mitochondrion] + Glu-tRNA(Glu)_C20H28N6O13PR(C5H8O6PR)n [mitochondrion]
   Genes: YALI0E17919g

18. glycyl-tRNA synthetase
   ATP + L-glycine + tRNA(Gly) + 5.83282 prot_Q6C5W5 -> diphosphate + Gly-tRNA(Gly)_C12H20NO11PR2(C5H8O6PR)n + AMP  (cytoplasm)
   Genes: YALI0E14597g

19. histidyl-tRNA synthetase
   ATP + L-histidine + tRNA(His) + 0.419875 prot_Q6C624 -> diphosphate + His-tRNA(His)_C16H24N3O11PR2(C5H8O6PR)n + AMP  (cytoplasm)
   Genes: YALI0E13123g

20. histidyl-tRNA synthetase
   ATP [mitochondrion] + L-histidine [mitochondrion] + tRNA(His), mitchondrial [mitochondrion] + 0.419875 prot_Q6C624 [cytoplasm] -> diphosphate [mitochondrion] + AMP [mitochondrion] + His-tRNA(His)_C16H24N3O11PR2(C5H8O6PR)n [mitochondrion]
   Genes: YALI0E13123g

21. lysyl-tRNA synthetase
   ATP + L-lysine + tRNA(Lys) + 0.406182 prot_Q6C1H2 -> diphosphate + Lys-tRNA(Lys) + AMP  (cytoplasm)
   Genes: YALI0F16291g

22. lysyl-tRNA synthetase
   ATP [mitochondrion] + L-lysine [mitochondrion] + tRNA(Lys), mitchondrial [mitochondrion] + 0.373894 prot_Q6C814 [cytoplasm] -> diphosphate [mitochondrion] + AMP [mitochondrion] + Lys-tRNA(Lys) [mitochondrion]
   Genes: YALI0D23639g

23. methionyl-tRNA synthetase
   ATP + L-methionine + tRNA(Met) + 0.927844 prot_Q6BZY8 -> diphosphate + Met-tRNA(Met)_C20H30N6O11PSR(C5H8O6PR)n + AMP  (cytoplasm)
   Genes: YALI0F29843g

24. methionyl-tRNA synthetase
   ATP [mitochondrion] + L-methionine [mitochondrion] + tRNA(Met), mitchondrial [mitochondrion] + 0.676389 prot_Q6CAE1 [cytoplasm] -> diphosphate [mitochondrion] + AMP [mitochondrion] + Met-tRNA(Met)_C20H30N6O11PSR(C5H8O6PR)n [mitochondrion]
   Genes: YALI0D03619g

25. phenylalanyl-tRNA synthetase
   ATP + L-phenylalanine + tRNA(Phe) + 0.0306859 prot_Q6C4X4 + 0.0255201 prot_Q6C8V7 -> diphosphate + AMP + Phe-tRNA(Phe)_C19H26NO11PR2(C5H8O6PR)n  (cytoplasm)
   Genes: YALI0E22979g and YALI0D16643g

26. phenylalanyl-tRNA synthetase
   ATP [mitochondrion] + L-phenylalanine [mitochondrion] + tRNA(Phe), mitchondrial [mitochondrion] + 0.0235098 prot_Q6CBI1 [cytoplasm] -> diphosphate [mitochondrion] + AMP [mitochondrion] + Phe-tRNA(Phe)_C19H26NO11PR2(C5H8O6PR)n [mitochondrion]
   Genes: YALI0C18535g

27. prolyl-tRNA synthetase
   ATP + L-proline + tRNA(Pro) + 0.822242 prot_Q6C6Z6 -> H+_p+1 + diphosphate + AMP + Pro-tRNA(Pro)  (cytoplasm)
   Genes: YALI0E05027g

28. seryl-tRNA synthetase
   ATP + L-serine + tRNA(Ser) + 3.71866 prot_Q6CFL2 -> diphosphate + AMP + Ser-tRNA(Ser)_C13H22NO12PR2(C5H8O6PR)n  (cytoplasm)
   Genes: YALI0B05918g

29. seryl-tRNA synthetase
   ATP + L-serine + tRNA(Ser) + 3.70983 prot_Q6C350 -> diphosphate + AMP + Ser-tRNA(Ser)_C13H22NO12PR2(C5H8O6PR)n  (cytoplasm)
   Genes: YALI0F02629g